AGORA2 Enterococcus faecalis TX0104: Glyoxylate and dicarboxylate metabolism
Organism: Enterococcus faecalis TX0104
3 reactions and 2 genes.

1. Phosphoglycolate Phosphatase, EC 3.1.3.18
   2-phosphonatoglycolate(3-) + H2O => glycolate + phosphate  (cytosol)
   Genes: 491074.3.peg.2749

2. tartronate semialdehyde reductase irreversible
   2-Hydroxy-3-oxopropanoate + H+ + NADH => D-glycerate + NAD+  (cytosol)
   Genes: 491074.3.peg.693

3. tartronate semialdehyde reductase, NADP, EC 1.1.1.60
   2-Hydroxy-3-oxopropanoate + H+ + NADPH <=> D-glycerate + NADP+  (cytosol)
   Genes: 491074.3.peg.693